A KEGG organism pathway
Organism: Clostridium botulinum A Hall (Prokaryotes > Bacteria > Clostridia > Clostridium)
The steps and any description are KEGG's general ones. This genome's genes are matched to them by orthology.
Only part of this genome's gene assignments is listed here.

[Reaction sequence 1 (genes listed for only part of it)]
(1) Putrescine => N-Acetylputrescine. Reaction R01156.
(2) N-Acetylputrescine => N4-Acetylaminobutanal. N-Acetylputrescine + H2O + Oxygen <=> N4-Acetylaminobutanal + Ammonia + Hydrogen peroxide (R04025, EC 1.4.3.4). Catalysed by monoamine oxidase: CLC_1239.
(3) N4-Acetylaminobutanal => 4-Acetamidobutanoate. N4-Acetylaminobutanal + NAD+ + H2O <=> 4-Acetamidobutanoate + NADH + H+ (R05050, EC 1.2.1.3). Catalysed by aldehyde dehydrogenase (NAD+): CLC_1151.
(4) 4-Acetamidobutanoate => 4-Aminobutanoate. Reaction R01987.

[Reaction sequence 2 (genes listed for only part of it)]
(1) L-Arginine => Agmatine. L-Arginine <=> Agmatine + CO2 (R00566, EC 4.1.1.19). Catalysed by arginine decarboxylase: CLC_3020.
(2) Agmatine => Putrescine. Reaction R01157.
(3) New starting compound: S-Adenosyl-L-methionine => S-Adenosylmethioninamine. S-Adenosyl-L-methionine + H+ <=> S-Adenosylmethioninamine + CO2 (R00178, EC 4.1.1.50). Catalysed by S-adenosylmethionine decarboxylase: speD (CLC_3308).
(4) S-Adenosylmethioninamine + Putrescine => Spermidine. Reaction R01920.

[Further reactions]
- (S)-1-Pyrroline-5-carboxylate <=> L-Proline. L-Proline + NADP+ <=> (S)-1-Pyrroline-5-carboxylate + NADPH + H+ (R01251, EC 1.5.1.2). Catalysed by pyrroline-5-carboxylate reductase: proC (CLC_3092).
- (S)-1-Pyrroline-5-carboxylate <=> L-Proline. L-Proline + NAD+ <=> (S)-1-Pyrroline-5-carboxylate + NADH + H+ (R01248, EC 1.5.1.2). Catalysed by pyrroline-5-carboxylate reductase: proC.
- Agmatine => N-Carbamoylputrescine. Agmatine + H2O <=> N-Carbamoylputrescine + Ammonia (R01416, EC 3.5.3.12). Catalysed by agmatine deiminase: CLC_0946.
- 4-Aminobutyraldehyde => 4-Aminobutanoate. 4-Aminobutyraldehyde + NADP+ + H2O <=> 4-Aminobutanoate + NADPH + H+ (R01986, EC 1.2.1.3). Catalysed by aldehyde dehydrogenase (NAD+): CLC_1151.
- 4-Aminobutyraldehyde => 4-Aminobutanoate. 4-Aminobutyraldehyde + NAD+ + H2O <=> 4-Aminobutanoate + NADH + H+ (R02549, EC 1.2.1.3). Catalysed by aldehyde dehydrogenase (NAD+): CLC_1151.
- Putrescine => N-Acetylputrescine. Acetyl-CoA + Putrescine <=> CoA + N-Acetylputrescine (R01154, EC 2.3.1.57). Catalysed by diamine N-acetyltransferase: CLC_1217.
- Creatinine => N-Methylhydantoin. Creatinine + H2O <=> N-Methylhydantoin + Ammonia (R02922, EC 3.5.4.21). Catalysed by cytosine/creatinine deaminase: codA (CLC_2015).
- L-1-Pyrroline-3-hydroxy-5-carboxylate => Hydroxyproline. Hydroxyproline + NAD+ <=> L-1-Pyrroline-3-hydroxy-5-carboxylate + NADH + H+ (R03291, EC 1.5.1.2). Catalysed by pyrroline-5-carboxylate reductase: proC.
- Hydroxyproline => (S)-1-Pyrroline-5-carboxylate. Hydroxyproline <=> (S)-1-Pyrroline-5-carboxylate + H2O (R11819, EC 4.2.1.172). Catalysed by trans-4-hydroxy-L-proline dehydratase: CLC_3093.
- L-1-Pyrroline-3-hydroxy-5-carboxylate => Hydroxyproline. Hydroxyproline + NADP+ <=> L-1-Pyrroline-3-hydroxy-5-carboxylate + NADPH + H+ (R03293, EC 1.5.1.2). Catalysed by pyrroline-5-carboxylate reductase: proC.
- L-erythro-4-Hydroxyglutamate => (4R)-4-Hydroxy-2-oxoglutarate. L-erythro-4-Hydroxyglutamate + 2-Oxoglutarate <=> (4R)-4-Hydroxy-2-oxoglutarate + L-Glutamate (R05052, EC 2.6.1.1). Catalysed by aspartate aminotransferase: aspB_1 (CLC_1746), aspB (CLC_2245); aspartate aminotransferase: CLC_1067.
- L-Proline <=> D-Proline (R01255, EC 5.1.1.4). Catalysed by proline racemase: prdF (CLC_2326).
- D-Proline => 5-Aminopentanoate. 5-Aminopentanoate <=> D-Proline (R02825, EC 1.21.4.1). Catalysed by D-proline reductase (dithiol) PrdA: CLC_2313, prdA (CLC_2331); D-proline reductase (dithiol) PrdB: prdB (CLC_2311), prdB (CLC_2329).
- Peptide => L-Proline. Peptide + H2O <=> L-Proline + Peptide (R00135, EC 3.4.11.5). Catalysed by proline iminopeptidase: pepIP (CLC_1977), CLC_2041.

[Other genes on the map]
- CLC_2319: conserved hypothetical protein [K28013; EC 4.3.1.12]
- CLC_2320: conserved hypothetical protein [K28013; EC 4.3.1.12]
- CLC_3100: conserved hypothetical protein [K28013; EC 4.3.1.12]
- CLC_3101: conserved hypothetical protein [K28013; EC 4.3.1.12]

Name of this pathway: Arginine and proline metabolism - Clostridium botulinum A Hall
KEGG pathway cbh00330
Class: Metabolism > Amino acid metabolism

[Modules complete in this genome]
- GABA biosynthesis, eukaryotes, putrescine => GABA (M00135)
